Fatty acid metabolism - Eggerthella lenta
KEGG pathway ele01212
Organism: Eggerthella lenta (Prokaryotes > Bacteria > Actinomycetota > Eggerthella)
The steps and any description are KEGG's general ones. This genome's genes are matched to them by orthology.
Class: Pathway map

[Fatty acid biosynthesis, elongation (module M00083, complete in this genome)]
(1) Acetyl-[acyl-carrier protein] + Malonyl-[acyl-carrier protein] => Acetoacetyl-[acp]. Acetyl-[acyl-carrier protein] + Malonyl-[acyl-carrier protein] <=> Acetoacetyl-[acp] + CO2 + Acyl-carrier protein (R04355, EC 2.3.1.179). Catalysed by 3-oxoacyl-[acyl-carrier-protein] synthase II: Elen_1986.
(2) Acetoacetyl-[acp] => (3R)-3-Hydroxybutanoyl-[acyl-carrier protein]. (3R)-3-Hydroxybutanoyl-[acyl-carrier protein] + NADP+ <=> Acetoacetyl-[acp] + NADPH + H+ (R04533, EC 1.1.1.100). Catalysed by 3-oxoacyl-[acyl-carrier protein] reductase: Elen_0359, Elen_1987.
(3) (3R)-3-Hydroxybutanoyl-[acyl-carrier protein] => But-2-enoyl-[acyl-carrier protein]. (3R)-3-Hydroxybutanoyl-[acyl-carrier protein] <=> But-2-enoyl-[acyl-carrier protein] + H2O (R04428, EC 4.2.1.59). Catalysed by 3-hydroxyacyl-[acyl-carrier-protein] dehydratase: Elen_1985.
(4) But-2-enoyl-[acyl-carrier protein] => Butyryl-[acp]. Butyryl-[acp] + NAD+ <=> But-2-enoyl-[acyl-carrier protein] + NADH + H+ (R04429, EC 1.3.1.9). Catalysed by enoyl-[acyl-carrier protein] reductase II: Elen_1989.
(5) Butyryl-[acp] + Malonyl-[acyl-carrier protein] => 3-Oxohexanoyl-[acp]. Butyryl-[acp] + Malonyl-[acyl-carrier protein] <=> 3-Oxohexanoyl-[acp] + CO2 + Acyl-carrier protein (R04952, EC 2.3.1.179). Catalysed by 3-oxoacyl-[acyl-carrier-protein] synthase II: Elen_1986.
(6) 3-Oxohexanoyl-[acp] => (3R)-3-Hydroxyhexanoyl-[acyl-carrier protein]. (3R)-3-Hydroxyhexanoyl-[acyl-carrier protein] + NADP+ <=> 3-Oxohexanoyl-[acp] + NADPH + H+ (R04953, EC 1.1.1.100). Catalysed by 3-oxoacyl-[acyl-carrier protein] reductase: Elen_0359, Elen_1987.
(7) (3R)-3-Hydroxyhexanoyl-[acyl-carrier protein] => trans-Hex-2-enoyl-[acp]. (3R)-3-Hydroxyhexanoyl-[acyl-carrier protein] <=> trans-Hex-2-enoyl-[acp] + H2O (R04954, EC 4.2.1.59). Catalysed by 3-hydroxyacyl-[acyl-carrier-protein] dehydratase: Elen_1985.
(8) trans-Hex-2-enoyl-[acp] => Hexanoyl-[acp]. Hexanoyl-[acp] + NAD+ <=> trans-Hex-2-enoyl-[acp] + NADH + H+ (R04955, EC 1.3.1.9). Catalysed by enoyl-[acyl-carrier protein] reductase II: Elen_1989.
(9) Hexanoyl-[acp] + Malonyl-[acyl-carrier protein] => 3-Oxooctanoyl-[acp]. Hexanoyl-[acp] + Malonyl-[acyl-carrier protein] <=> 3-Oxooctanoyl-[acp] + CO2 + Acyl-carrier protein (R04957, EC 2.3.1.179). Catalysed by 3-oxoacyl-[acyl-carrier-protein] synthase II: Elen_1986.
(10) 3-Oxooctanoyl-[acp] => (3R)-3-Hydroxyoctanoyl-[acyl-carrier protein]. (3R)-3-Hydroxyoctanoyl-[acyl-carrier protein] + NADP+ <=> 3-Oxooctanoyl-[acp] + NADPH + H+ (R04536, EC 1.1.1.100). Catalysed by 3-oxoacyl-[acyl-carrier protein] reductase: Elen_0359, Elen_1987.
(11) (3R)-3-Hydroxyoctanoyl-[acyl-carrier protein] => trans-Oct-2-enoyl-[acp]. (3R)-3-Hydroxyoctanoyl-[acyl-carrier protein] <=> trans-Oct-2-enoyl-[acp] + H2O (R04537, EC 4.2.1.59). Catalysed by 3-hydroxyacyl-[acyl-carrier-protein] dehydratase: Elen_1985.
(12) trans-Oct-2-enoyl-[acp] => Octanoyl-[acp]. Octanoyl-[acp] + NAD+ <=> trans-Oct-2-enoyl-[acp] + NADH + H+ (R04958, EC 1.3.1.9). Catalysed by enoyl-[acyl-carrier protein] reductase II: Elen_1989.
(13) Octanoyl-[acp] + Malonyl-[acyl-carrier protein] => 3-Oxodecanoyl-[acp]. Octanoyl-[acp] + Malonyl-[acyl-carrier protein] <=> 3-Oxodecanoyl-[acp] + CO2 + Acyl-carrier protein (R04960, EC 2.3.1.179). Catalysed by 3-oxoacyl-[acyl-carrier-protein] synthase II: Elen_1986.
(14) 3-Oxodecanoyl-[acp] => (3R)-3-Hydroxydecanoyl-[acyl-carrier protein]. (3R)-3-Hydroxydecanoyl-[acyl-carrier protein] + NADP+ <=> 3-Oxodecanoyl-[acp] + NADPH (R04534, EC 1.1.1.100). Catalysed by 3-oxoacyl-[acyl-carrier protein] reductase: Elen_0359, Elen_1987.
(15) (3R)-3-Hydroxydecanoyl-[acyl-carrier protein] => trans-Dec-2-enoyl-[acp]. (3R)-3-Hydroxydecanoyl-[acyl-carrier protein] <=> trans-Dec-2-enoyl-[acp] + H2O (R04535, EC 4.2.1.59). Catalysed by 3-hydroxyacyl-[acyl-carrier-protein] dehydratase: Elen_1985.
(16) trans-Dec-2-enoyl-[acp] => Decanoyl-[acp]. Decanoyl-[acp] + NAD+ <=> trans-Dec-2-enoyl-[acp] + NADH + H+ (R04961, EC 1.3.1.9). Catalysed by enoyl-[acyl-carrier protein] reductase II: Elen_1989.
(17) Decanoyl-[acp] + Malonyl-[acyl-carrier protein] => 3-Oxododecanoyl-[acp]. Decanoyl-[acp] + Malonyl-[acyl-carrier protein] <=> 3-Oxododecanoyl-[acp] + CO2 + Acyl-carrier protein (R04963, EC 2.3.1.179). Catalysed by 3-oxoacyl-[acyl-carrier-protein] synthase II: Elen_1986.
(18) 3-Oxododecanoyl-[acp] => (3R)-3-Hydroxydodecanoyl-[acyl-carrier protein]. (3R)-3-Hydroxydodecanoyl-[acyl-carrier protein] + NADP+ <=> 3-Oxododecanoyl-[acp] + NADPH + H+ (R04964, EC 1.1.1.100). Catalysed by 3-oxoacyl-[acyl-carrier protein] reductase: Elen_0359, Elen_1987.
(19) (3R)-3-Hydroxydodecanoyl-[acyl-carrier protein] => trans-Dodec-2-enoyl-[acp]. (3R)-3-Hydroxydodecanoyl-[acyl-carrier protein] <=> trans-Dodec-2-enoyl-[acp] + H2O (R04965, EC 4.2.1.59). Catalysed by 3-hydroxyacyl-[acyl-carrier-protein] dehydratase: Elen_1985.
(20) trans-Dodec-2-enoyl-[acp] => Dodecanoyl-[acyl-carrier protein]. Dodecanoyl-[acyl-carrier protein] + NAD+ <=> trans-Dodec-2-enoyl-[acp] + NADH + H+ (R04724, EC 1.3.1.9). Catalysed by enoyl-[acyl-carrier protein] reductase II: Elen_1989.
(21) Dodecanoyl-[acyl-carrier protein] + Malonyl-[acyl-carrier protein] => 3-Oxotetradecanoyl-[acp]. Dodecanoyl-[acyl-carrier protein] + Malonyl-[acyl-carrier protein] <=> 3-Oxotetradecanoyl-[acp] + CO2 + Acyl-carrier protein (R04726, EC 2.3.1.179). Catalysed by 3-oxoacyl-[acyl-carrier-protein] synthase II: Elen_1986.
(22) 3-Oxotetradecanoyl-[acp] => (3R)-3-Hydroxytetradecanoyl-[acyl-carrier protein]. (3R)-3-Hydroxytetradecanoyl-[acyl-carrier protein] + NADP+ <=> 3-Oxotetradecanoyl-[acp] + NADPH + H+ (R04566, EC 1.1.1.100). Catalysed by 3-oxoacyl-[acyl-carrier protein] reductase: Elen_0359, Elen_1987.
(23) (3R)-3-Hydroxytetradecanoyl-[acyl-carrier protein] => trans-Tetradec-2-enoyl-[acp]. (3R)-3-Hydroxytetradecanoyl-[acyl-carrier protein] <=> trans-Tetradec-2-enoyl-[acp] + H2O (R04568, EC 4.2.1.59). Catalysed by 3-hydroxyacyl-[acyl-carrier-protein] dehydratase: Elen_1985.
(24) trans-Tetradec-2-enoyl-[acp] => Tetradecanoyl-[acp]. Tetradecanoyl-[acp] + NAD+ <=> trans-Tetradec-2-enoyl-[acp] + NADH + H+ (R04966, EC 1.3.1.9). Catalysed by enoyl-[acyl-carrier protein] reductase II: Elen_1989.
(25) Tetradecanoyl-[acp] + Malonyl-[acyl-carrier protein] => 3-Oxohexadecanoyl-[acp]. Tetradecanoyl-[acp] + Malonyl-[acyl-carrier protein] <=> 3-Oxohexadecanoyl-[acp] + CO2 + Acyl-carrier protein (R04968, EC 2.3.1.179). Catalysed by 3-oxoacyl-[acyl-carrier-protein] synthase II: Elen_1986.
(26) 3-Oxohexadecanoyl-[acp] => (3R)-3-Hydroxypalmitoyl-[acyl-carrier protein]. (3R)-3-Hydroxypalmitoyl-[acyl-carrier protein] + NADP+ <=> 3-Oxohexadecanoyl-[acp] + NADPH + H+ (R04543, EC 1.1.1.100). Catalysed by 3-oxoacyl-[acyl-carrier protein] reductase: Elen_0359, Elen_1987.
(27) (3R)-3-Hydroxypalmitoyl-[acyl-carrier protein] => trans-Hexadec-2-enoyl-[acp]. (3R)-3-Hydroxypalmitoyl-[acyl-carrier protein] <=> trans-Hexadec-2-enoyl-[acp] + H2O (R04544, EC 4.2.1.59). Catalysed by 3-hydroxyacyl-[acyl-carrier-protein] dehydratase: Elen_1985.
(28) trans-Hexadec-2-enoyl-[acp] => Hexadecanoyl-[acp]. Hexadecanoyl-[acp] + NAD+ <=> trans-Hexadec-2-enoyl-[acp] + NADH + H+ (R04969, EC 1.3.1.9). Catalysed by enoyl-[acyl-carrier protein] reductase II: Elen_1989.

[Fatty acid biosynthesis, initiation (module M00082, partly present)]
(1) Acetyl-CoA => Malonyl-CoA. ATP + Acetyl-CoA + HCO3- <=> ADP + Orthophosphate + Malonyl-CoA (R00742, EC 6.4.1.2). Catalysed by acetyl-CoA carboxylase, biotin carboxylase subunit: Elen_0175, Elen_2541; acetyl-CoA carboxylase biotin carboxyl carrier protein: Elen_0176.
(2) Malonyl-CoA => Malonyl-[acyl-carrier protein]. Malonyl-CoA + Acyl-carrier protein <=> CoA + Malonyl-[acyl-carrier protein] (R01626, EC 2.3.1.39). Catalysed by [acyl-carrier-protein] S-malonyltransferase: Elen_1988.
(3) From the substrate of step 1: Acetyl-CoA => Acetyl-[acyl-carrier protein]. Reaction R01624. No gene is listed for this step.
(4) Acetyl-[acyl-carrier protein] + Malonyl-[acyl-carrier protein] => Acetoacetyl-[acp]. Reaction R04355 (Elen_1986), as in step 1 of module M00083.
* Alternative to steps 3-4: Acetyl-CoA + Malonyl-[acyl-carrier protein] => Acetoacetyl-[acp]. Acetyl-CoA + Malonyl-[acyl-carrier protein] <=> Acetoacetyl-[acp] + CoA + CO2 (R10707, EC 2.3.1.180). Catalysed by 3-oxoacyl-[acyl-carrier-protein] synthase III: Elen_2888.

[Further reactions]
* Hexadecanoyl-[acp] => 3-Oxostearoyl-[acp]. Hexadecanoyl-[acp] + Malonyl-[acyl-carrier protein] <=> 3-Oxostearoyl-[acp] + Acyl-carrier protein + CO2 (R07762, EC 2.3.1.179). Catalysed by 3-oxoacyl-[acyl-carrier-protein] synthase II: Elen_1986.
* 3-Oxostearoyl-[acp] => (3R)-3-Hydroxyoctadecanoyl-[acyl-carrier protein]. 3-Oxostearoyl-[acp] + NADPH + H+ <=> (3R)-3-Hydroxyoctadecanoyl-[acyl-carrier protein] + NADP+ (R07763, EC 1.1.1.100). Catalysed by 3-oxoacyl-[acyl-carrier protein] reductase: Elen_0359, Elen_1987.
* (3R)-3-Hydroxyoctadecanoyl-[acyl-carrier protein] => (2E)-Octadecenoyl-[acp]. (3R)-3-Hydroxyoctadecanoyl-[acyl-carrier protein] <=> (2E)-Octadecenoyl-[acp] + H2O (R07764, EC 2.3.1.-, 4.2.1.-). Catalysed by 3-hydroxyacyl-[acyl-carrier-protein] dehydratase: Elen_1985.
* (2E)-Octadecenoyl-[acp] => Octadecanoyl-[acyl-carrier protein]. (2E)-Octadecenoyl-[acp] + NADH + H+ <=> Octadecanoyl-[acyl-carrier protein] + NAD+ (R07765, EC 1.3.1.9). Catalysed by enoyl-[acyl-carrier protein] reductase II: Elen_1989.

[Modules complete in this genome]
* Fatty acid biosynthesis, elongation (M00083)
